One subsystem of Gut microbiome atlas model msp_0182, a genome-scale metabolic model of Firmicutes bacterium CAG:424 (metagenomic species pangenome msp_0182): 22 reactions.
The model file names no subsystems; reactions are grouped by the subsystem or pathway that their identifiers have in BiGG, VMH, KEGG or MetaCyc, so a group may be only a fragment of its pathway.

1. ATP:oxaloacetate carboxy-lyase (transphosphorylating), EC 4.1.1.49
   ATP + Oxaloacetate + H+ => ADP + CO2 + Phosphoenolpyruvate  (cytosol)

2. ATP:pyruvate O2-phosphotransferase, EC 2.7.1.40
   ADP + Phosphoenolpyruvate => ATP + Pyruvate  (cytosol)

3. pyruvate:thiamin diphosphate acetaldehydetransferase, EC 1.2.4.1, 2.2.1.6, 4.1.1.1
   Pyruvate + TPP + H+ => CO2 + 2-Hydroxyethyl-ThPP  (cytosol)

4. (S)-Lactate:NAD+ oxidoreductase, EC 1.1.1.27
   NADH + Pyruvate + H+ => NAD + L-Lactate  (cytosol)

5. pyruvate:ferredoxin 2-oxidoreductase (CoA-acetylating), EC 1.2.7.1
   CoA + Pyruvate + 2 Oxidizedferredoxin => CO2 + Acetyl-CoA + 2 H+ + 2 Reducedferredoxin  (cytosol)

6. acetyl-CoA:enzyme N6-(dihydrolipoyl)lysine S-acetyltransferase, EC 2.3.1.12
   Acetyl-CoA + Dihydrolipoamide <=> CoA + S-Acetyldihydrolipoamide  (cytosol)

7. 2-Phospho-D-glycerate hydro-lyase, EC 4.2.1.11
   2-Phospho-D-glycerate <=> H2O + Phosphoenolpyruvate  (cytosol)

8. Ethanol:NADP+ oxidoreductase, EC 1.1.1.2, 1.1.1.71
   NADP + Ethanol <=> NADPH + H+ + Acetaldehyde  (cytosol)

9. Acetaldehyde:NAD+ oxidoreductase, EC 1.2.1.3, 1.2.1.5
   H2O + NAD + Acetaldehyde => NADH + Acetate + 2 H+  (cytosol)

10. Acetate:CoA ligase (AMP-forming), EC 6.2.1.1
   ATP + CoA + Acetate + H+ => PPi + AMP + Acetyl-CoA  (cytosol)

11. Ethanol:NAD+ oxidoreductase, EC 1.1.1.1, 1.1.1.71
   NAD + Ethanol <=> NADH + H+ + Acetaldehyde  (cytosol)

12. alpha-D-Glucose 1-phosphate 1,6-phosphomutase, EC 5.4.2.2, 5.4.2.5
   Glucose-1-phosphate <=> D-glucose-6-phosphate  (cytosol)

13. alpha-D-Glucose 6-phosphate ketol-isomerase, EC 5.1.3.15, 5.3.1.9
   D-glucose-6-phosphate <=> beta-D-Glucose 6-phosphate  (cytosol)

14. beta-D-Glucose 6-phosphate ketol-isomerase, EC 5.3.1.9
   beta-D-Glucose 6-phosphate <=> D-fructose-6-phosphate  (cytosol)

15. D-Glyceraldehyde-3-phosphate ketol-isomerase, EC 5.3.1.1
   Glyceraldehyde3-phosphate <=> Glycerone-phosphate  (cytosol)

16. D-Glyceraldehyde-3-phosphate:NAD+ oxidoreductase(phosphorylating), EC 1.2.1.12, 1.2.1.13, 1.2.1.59
   NAD + Phosphate + Glyceraldehyde3-phosphate <=> NADH + 1,3-Bisphospho-D-glycerate  (cytosol)

17. ATP:3-phospho-D-glycerate 1-phosphotransferase, EC 2.7.2.3
   ADP + 1,3-Bisphospho-D-glycerate => ATP + H+ + 3-Phosphoglycerate  (cytosol)

18. 2-Phospho-D-glycerate 2,3-phosphomutase, EC 5.4.2.1, 5.4.2.4
   2-Phospho-D-glycerate <=> 3-Phosphoglycerate  (cytosol)

19. alpha-D-Glucose 1-epimerase, EC 5.1.3.3
   D-Glucose <=> beta-D-Glucose  (cytosol)

20. ATP:D-glucose 6-phosphotransferase, EC 2.7.1.1, 2.7.1.2
   ATP + beta-D-Glucose => ADP + beta-D-Glucose 6-phosphate  (cytosol)

21. Arbutin 6-phosphate glucohydrolase, EC 3.2.1.86
   H2O + Arbutin-6P => Quinol + beta-D-Glucose 6-phosphate  (cytosol)

22. Salicin 6-phosphate glucohydrolase, EC 3.2.1.86
   H2O + Salicin-6P => beta-D-Glucose 6-phosphate + Saligenin  (cytosol)

Subsystem: Glycolysis / Gluconeogenesis